AGORA2 Enterococcus faecium ERV1: Peptide metabolism
Organism: Enterococcus faecium ERV1
18 reactions and 3 genes.

1. Hydrolysis of L-alanyl-L-aspartate, EC 3.4.11.23
   L-alanyl-L-aspartate + H2O <-> L-alanine + L-aspartate  (cytosol)
   Genes: HMPREF1361_RS05190 or HMPREF1361_RS06935 or HMPREF1361_RS10100
   MetaNetX MNXR63966

2. Hydrolysis of L-alanyl-L-glutamine, EC 3.4.11.23
   L-alanyl-L-glutamine + H2O <-> L-alanine + L-glutamine  (cytosol)
   Genes: HMPREF1361_RS05190 or HMPREF1361_RS06935 or HMPREF1361_RS10100
   MetaNetX MNXR63967

3. Hydrolysis of L-alanyl-L-glutamate, EC 3.4.11.23
   L-alanyl-L-glutamate + H2O <-> L-alanine + L-glutamate  (cytosol)
   Genes: HMPREF1361_RS05190 or HMPREF1361_RS06935 or HMPREF1361_RS10100
   MetaNetX MNXR46338

4. Hydrolysis of L-alanylglycine, EC 3.4.11.23
   L-alanylglycine + H2O <-> L-alanine + Glycine  (cytosol)
   Genes: HMPREF1361_RS05190 or HMPREF1361_RS06935 or HMPREF1361_RS10100
   MetaNetX MNXR63968

5. Hydrolysis of L-alanyl-L-histidine, EC 3.4.11.23
   L-alanyl-L-histidine + H2O <-> L-alanine + L-histidine  (cytosol)
   Genes: HMPREF1361_RS05190 or HMPREF1361_RS06935 or HMPREF1361_RS10100
   MetaNetX MNXR63969

6. Hydrolysis of L-alanyl-L-leucine, EC 3.4.11.23
   L-alanyl-L-leucine + H2O <-> L-alanine + L-leucine  (cytosol)
   Genes: HMPREF1361_RS05190 or HMPREF1361_RS06935 or HMPREF1361_RS10100
   MetaNetX MNXR14387

7. Hydrolysis of L-alanyl-L-threonine, EC 3.4.11.23
   L-alanyl-L-threonine + H2O <-> L-alanine + L-threonine  (cytosol)
   Genes: HMPREF1361_RS05190 or HMPREF1361_RS06935 or HMPREF1361_RS10100
   MetaNetX MNXR80879

8. Hydrolysis of L-methionyl-L-alanine, EC 3.4.11.23
   H2O + L-methionyl-L-alanine <-> L-alanine + L-methionine  (cytosol)
   Genes: HMPREF1361_RS05190 or HMPREF1361_RS06935 or HMPREF1361_RS10100
   MetaNetX MNXR80876

9. Hydrolysis of Glycyl-L-methionine, EC 3.4.11.23
   Glycyl-L-methionine + H2O <-> Glycine + L-methionine  (cytosol)
   Genes: HMPREF1361_RS05190 or HMPREF1361_RS06935 or HMPREF1361_RS10100
   MetaNetX MNXR63965

10. Hydrolysis of Glycyl-L-asparagine, EC 3.4.11.23
   Glycyl-L-asparagine + H2O <-> L-asparagine + Glycine  (cytosol)
   Genes: HMPREF1361_RS05190 or HMPREF1361_RS06935 or HMPREF1361_RS10100
   MetaNetX MNXR63971

11. Hydrolysis of Glycyl-L-aspartate, EC 3.4.11.23
   Glycyl-L-aspartate + H2O <-> L-aspartate + Glycine  (cytosol)
   Genes: HMPREF1361_RS05190 or HMPREF1361_RS06935 or HMPREF1361_RS10100
   MetaNetX MNXR63975

12. Hydrolysis of Glycyl-L-glutamine, EC 3.4.11.23
   Glycyl-L-glutamine + H2O <-> L-glutamine + Glycine  (cytosol)
   Genes: HMPREF1361_RS05190 or HMPREF1361_RS06935 or HMPREF1361_RS10100
   MetaNetX MNXR63972

13. Hydrolysis of Glycyl-L-glutamate, EC 3.4.11.23
   Glycyl-L-glutamate + H2O <-> L-glutamate + Glycine  (cytosol)
   Genes: HMPREF1361_RS05190 or HMPREF1361_RS06935 or HMPREF1361_RS10100
   MetaNetX MNXR63973

14. Hydrolysis of Glycylleucine, EC 3.4.11.2
   Glycylleucine + H2O <-> Glycine + L-leucine  (cytosol)
   Genes: HMPREF1361_RS05190 or HMPREF1361_RS06935 or HMPREF1361_RS10100
   MetaNetX MNXR100349

15. Hydrolysis of Glycylphenylalanine, EC 3.4.11.2
   Glycylphenylalanine + H2O <-> Glycine + L-phenylalanine  (cytosol)
   Genes: HMPREF1361_RS05190 or HMPREF1361_RS06935 or HMPREF1361_RS10100
   MetaNetX MNXR100357

16. Hydrolysis of Prolylglycine, EC 3.4.13.18
   Glycylproline + H2O <-> Glycine + L-proline  (cytosol)
   Genes: HMPREF1361_RS05190 or HMPREF1361_RS06935 or HMPREF1361_RS10100
   MetaNetX MNXR100360

17. Hydrolysis of Glycyl-L-tyrosine, EC 3.4.11.23
   Glycyl-L-tyrosine + H2O <-> Glycine + L-tyrosine  (cytosol)
   Genes: HMPREF1361_RS05190 or HMPREF1361_RS06935 or HMPREF1361_RS10100
   MetaNetX MNXR29607

18. Gly-Cys aminopeptidase
   Gly-Cys + H2O -> L-cysteine + Glycine  (cytosol)
   Genes: HMPREF1361_RS05190 or HMPREF1361_RS06935 or HMPREF1361_RS10100
   MetaNetX MNXR29604

Genes: HMPREF1361_RS05190, HMPREF1361_RS06935, HMPREF1361_RS10100